One subsystem of Path2Models BMID000000141061, a genome-scale metabolic model of Chlamydia trachomatis serovar A (strain HAR-13 / ATCC VR-571B): 26 reactions and 42 genes.
The model assigns no subsystems; reactions are grouped by the KEGG pathway of their KEGG reaction, so a group may be only a fragment of its pathway. Arrows are two-way because the pipeline did not curate directions.

1. 10-Formyltetrahydrofolate:L-methionyl-tRNA N-formyltransferase, EC 2.1.2.9
   (6S)-5,6,7,8-tetrahydrofolate + N-formylmethionyl-tRNA(fMet) <-> 10-formyltetrahydrofolate(2-) + Met-tRNA(Met)  (intracellular)
   Genes: CTA_0579

2. L-Methionine:tRNAMet ligase (AMP-forming), EC 6.1.1.10
   H(+) + diphosphate(3-) + AMP + Met-tRNA(Met) <-> ATP + L-methionine zwitterion + tRNA(Met)  (intracellular)
   Genes: CTA_0034 or MetaCyc_GJU4_33_MONOMER

3. L-Cysteine:tRNA(Cys) ligase (AMP-forming), EC 6.1.1.16
   H(+) + ATP + L-cysteine zwitterion + tRNA(Cys) <-> diphosphate(3-) + AMP + L-cysteinyl-tRNA(Cys)  (intracellular)
   Genes: CTA_0852 or MetaCyc_GJU4_831_MONOMER

4. L-glutamate:tRNA(Glu) ligase (AMP-forming), EC 6.1.1.17, 6.1.1.24
   ATP + L-glutamate + tRNA(Glu) <-> diphosphate(3-) + AMP + L-glutamyl-tRNA(Glu)  (intracellular)
   Genes: CTA_0486 or MetaCyc_GJU4_472_MONOMER

5. Glu-tRNA(Gln):L-glutamine amido-ligase(ADP-forming), EC 6.3.5.7
   H2O + ATP + L-glutamine zwitterion + L-glutamyl-tRNA(Glu) <-> 2 H(+) + ADP + L-glutamate + Gln-tRNA(Gln) + phosphate  (intracellular)
   Genes: CTA_0003 or CTA_0004 or CTA_0005 or MetaCyc_GJU4_3_MONOMER

6. L-Glutamine:tRNA(Gln) ligase (AMP-forming), EC 6.1.1.18
   H(+) + diphosphate(3-) + AMP + Gln-tRNA(Gln) <-> ATP + L-glutamine zwitterion + tRNA(Gln)  (intracellular)

7. Asp-tRNA(Asn):L-glutamine amido-ligase (ADP-forming), EC 6.3.5.6
   H2O + ATP + L-glutamine zwitterion + L-aspartyl-tRNA(Asn) <-> 2 H(+) + ADP + L-glutamate + Asn-tRNA(Asn) + phosphate  (intracellular)
   Genes: CTA_0003 or CTA_0004 or CTA_0005 or MetaCyc_GJU4_3_MONOMER

8. L-Asparagine:tRNA(Asn) ligase (AMP-forming), EC 6.1.1.22
   H(+) + diphosphate(3-) + AMP + Asn-tRNA(Asn) <-> L-asparagine zwitterion + ATP + tRNA(Asn)  (intracellular)

9. L-Aspartate:tRNAAsp ligase (AMP-forming), EC 6.1.1.-, 6.1.1.23
   ATP + L-aspartate(1-) + tRNA(Asn) <-> diphosphate(3-) + AMP + L-aspartyl-tRNA(Asn)  (intracellular)

10. L-Aspartate:tRNA(Asp) ligase (AMP-forming), EC 6.1.1.12, 6.1.1.23
   ATP + L-aspartate(1-) + tRNA(Asp) <-> diphosphate(3-) + AMP + L-aspartyl-tRNA(Asn)  (intracellular)
   Genes: CTA_0592 or MetaCyc_GJU4_573_MONOMER

11. L-Isoleucine:tRNA(Ile) ligase (AMP-forming), EC 6.1.1.5
   H(+) + diphosphate(3-) + AMP + L-isoleucyl-tRNA(Ile) <-> L-isoleucine zwitterion + ATP + tRNA(Ile)  (intracellular)
   Genes: CTA_0021

12. L-Histidine:tRNA(His) ligase (AMP-forming), EC 6.1.1.21
   H(+) + diphosphate(3-) + AMP + L-histidyl-tRNA(His) <-> L-histidine zwitterion + ATP + tRNA(His)  (intracellular)
   Genes: CTA_0593 or MetaCyc_GJU4_574_MONOMER

13. L-Phenylalanine:tRNA(Ala) ligase (AMP-forming), EC 6.1.1.20
   H(+) + diphosphate(3-) + AMP + L-phenylalanyl-tRNA(Phe) <-> ATP + tRNA(Phe) + L-phenylalanine  (intracellular)
   Genes: CTA_0521 or CTA_0911 or MetaCyc_GJU4_505_MONOMER or MetaCyc_GJU4_890_MONOMER

14. L-Arginine:tRNA(Arg) ligase (AMP-forming), EC 6.1.1.19
   2 H(+) + diphosphate(3-) + AMP + Arg-tRNA(Arg) <-> ATP + L-argininium(1+) + tRNA(Arg)  (intracellular)
   Genes: CTA_0496 or MetaCyc_GJU4_481_MONOMER

15. glycine:tRNA(Gly) ligase (AMP-forming), EC 6.1.1.14
   H(+) + diphosphate(3-) + AMP + glycyl-tRNA(Gly) <-> glycine + ATP + tRNA(Gly)  (intracellular)
   Genes: CTA_0867 or MetaCyc_GJU4_846_MONOMER

16. L-Serine:tRNA(Ser) ligase (AMP-forming), EC 6.1.1.11
   H(+) + diphosphate(3-) + AMP + L-seryl-tRNA(Ser) <-> ATP + L-serine + tRNA(Ser)  (intracellular)
   Genes: CTA_0791 or MetaCyc_GJU4_770_MONOMER

17. L-serine:tRNASec ligase (AMP-forming), EC 6.1.1.11
   H(+) + ATP + L-serine + tRNA(Sec) <-> diphosphate(3-) + AMP + L-seryl-tRNA(Sec)  (intracellular)
   Genes: CTA_0791 or MetaCyc_GJU4_770_MONOMER

18. L-Valine:tRNAVal ligase (AMP-forming), EC 6.1.1.9
   H(+) + diphosphate(3-) + AMP + L-valyl-tRNA(Val) <-> L-valine zwitterion + ATP + tRNA(Val)  (intracellular)
   Genes: CTA_0324 or MetaCyc_GJU4_316_MONOMER

19. L-Alanine:tRNA(Ala) ligase (AMP-forming), EC 6.1.1.7
   H(+) + diphosphate(3-) + AMP + Ala-tRNA(Ala) <-> ATP + L-alanine zwitterion + tRNA(Ala)  (intracellular)
   Genes: CTA_0815 or MetaCyc_GJU4_794_MONOMER

20. L-Lysine:tRNALys ligase (AMP-forming), EC 6.1.1.6
   H(+) + ATP + L-lysinium(1+) + MNXM95609 <-> diphosphate(3-) + AMP + L-lysyl-tRNA(Lys)  (intracellular)
   Genes: CTA_0851 or MetaCyc_GJU4_830_MONOMER

21. L-Leucine:tRNA(Leu) ligase (AMP-forming), EC 6.1.1.4
   H(+) + diphosphate(3-) + AMP + Leu-tRNA(Leu) <-> L-leucine zwitterion + ATP + tRNA(Leu)  (intracellular)
   Genes: CTA_0229 or MetaCyc_GJU4_220_MONOMER

22. L-Threonine:tRNA(Thr) ligase (AMP-forming), EC 6.1.1.3
   H(+) + diphosphate(3-) + AMP + L-threonyl-tRNA(Thr) <-> L-threonine zwitterion + ATP + tRNA(Thr)  (intracellular)
   Genes: CTA_0631 or MetaCyc_GJU4_612_MONOMER

23. L-Tryptophan -tRNA(Trp) ligase (AMP-forming), EC 6.1.1.2
   H(+) + diphosphate(3-) + AMP + L-tryptophyl-tRNA(Trp) <-> ATP + tRNA(Trp) + L-tryptophan zwitterion  (intracellular)
   Genes: CTA_0635 or MetaCyc_GJU4_616_MONOMER

24. L-Tyrosine:tRNA(Tyr) ligase (AMP-forming), EC 6.1.1.1
   H(+) + diphosphate(3-) + AMP + L-tyrosyl-tRNA(Tyr) <-> ATP + L-tyrosine zwitterion + tRNA(Tyr)  (intracellular)
   Genes: CTA_0067 or MetaCyc_GJU4_66_MONOMER

25. L-proline:tRNA(Pro) ligase (AMP-forming), EC 6.1.1.15
   H(+) + diphosphate(3-) + AMP + L-prolyl-tRNA(Pro) <-> L-proline + ATP + tRNA(Pro)  (intracellular)
   Genes: CTA_0428 or MetaCyc_GJU4_415_MONOMER

26. L-Glutamate:tRNA(Gln) ligase (AMP-forming), EC 6.1.1.24
   H(+) + ATP + tRNA(Gln) + L-glutamate <-> diphosphate(3-) + AMP + L-glutamyl-tRNA(Glu)  (intracellular)
   Genes: MetaCyc_GJU4_472_MONOMER

Subsystem: Aminoacyl-tRNA biosynthesis